Tetracycline biosynthesis in Escherichia coli O7:K1 (strain IAI39 / ExPEC)
Subsystem of Path2Models BMID000000140412, a genome-scale metabolic model of Escherichia coli O7:K1 (strain IAI39 / ExPEC). It holds 1 reaction and 4 genes.
The model assigns no subsystems; reactions are grouped by the KEGG pathway of their KEGG reaction, so a group may be only a fragment of its pathway. Arrows are two-way because the pipeline did not curate directions.

1. Acetyl-CoA:carbon-dioxide ligase (ADP-forming) (MNXR358_i), EC 6.4.1.2
   H(+) + malonyl-CoA(5-) + ADP + phosphate <=> acetyl-CoA(4-) + ATP + bicarbonate  (intracellular)
   Genes: ECIAI39_0188 or ECIAI39_2465 or ECIAI39_3747 or ECIAI39_3748
   KEGG R00742